Exchange and demand reactions in Gardnerella vaginalis
Subsystem of 2702.149 (emmamglass/bacterialvaginosis_interactions), a genome-scale metabolic model of Gardnerella vaginalis. It holds 105 reactions.

Boundary reactions, extracellular, both ways: L-ala-L-gln; Farnesyldiphosphate; Tetrathionate; L-ala-L-his; Quinolinate; Celloheptaose; L-ala-L-leu; Ca2+; L-Prolinylglycine; K+; hexadecanoyl-acp; Mg; fe3; Farnesylfarnesylgeraniol; L-Malate; Ala-Ala; UDP-N-acetylglucosamine; fructoselysine; tetracosanoate; Malonyl-CoA; Acetyl-ACP; Supraene; Oxaloacetate; Dethiobiotin; 3-Methyl-2-oxobutanoate; TPP; Glycerophosphoglycerol; FADH2; dAMP; 5-Methyltetrahydrofolate; Tetradecenoyl-CoA; Co3+; Citrate; 3MOP; L-met-L-ala; Na+; Selenocysteine; Cl-; Selenite; Sulfate; Sphinganine 1-phosphate; L-alanine-D-glutamate-meso-2,6-diaminoheptanedioate-D-alanine; Mn2+; Catechol; Sulfite; methymenaquinol 7; H2O; H+; L-Alanine; L-Arginine; L-Asparagine; L-Aspartate; L-Cysteine; L-Glutamine; L-Glutamate; Glycine; L-Histidine; L-Isoleucine; L-Leucine; L-Lysine; L-Methionine; L-Phenylalanine; L-Proline; L-Serine; L-Threonine; L-Tryptophan; L-Tyrosine; L-Valine; D-Glucose; Co2+; Fe2+; 4MOP; Cellotetraose; Putrescine; Succinate; PACT; Niacin; LL-2,6-Diaminopimelate; Citrulline; Prephenate; 4-Hydroxybutanoate; 2-Hydroxybutyrate; 5-10-Methylenetetrahydrofolate; Galactose; Dephospho-CoA; Sarcosine; Nitrite; Dihydropteroate; N-Acetyl-D-glucosamine1-phosphate; N-Acetylputrescine; NH3; Phosphopantetheine; Pantoate; FAD; 2-Dehydropantoate; O2; Selenate; 6-hydroxymethyl dihydropterin; N2.
Boundary reactions, cytosol, leaves the system: Biomass.
Boundary reactions, extracellular, leaves the system: 2-Oxoglutarate; Phosphate; Fumarate; 1,3-Bisphospho-D-glycerate; UDPglucuronate.